Oscillatoria-nigro-viridis (paromita98/RECONSTRUCTION-OF-GENOME-SCALE-METABOLIC-MODEL): heme b biosynthesis I (aerobic)
Organism: an organism or community that the file does not name
7 reactions and 2 genes.

reaction | equation | compartment | EC | gene rule | PMID
Uroporphyrinogen-III carboxy-lyase | 4 H+ + UroporphyrinogenIII -> 4 CO2 + CoproporphyrinogenIII | cytosol | 4.1.1.37 | NC_019729_1_5462062_5463066 | -
Coproporphyrinogen:oxygen oxidoreductase(decarboxylating) | 2 H+ + O2 + CoproporphyrinogenIII -> 2 H2O + 2 CO2 + ProtoporphyrinogenIX | cytosol | 1.3.3.3 | NC_019729_1_2530310_2531326 | -
Protoporphyrinogen-IX:oxygen oxidoreductase | 3 O2 + 2 ProtoporphyrinogenIX -> 6 H2O + 2 Protoporphyrin | cytosol | 1.3.3.4 | - | -
protoporphyrinogen oxidase (aerobic) | 1.5 O2 + ProtoporphyrinogenIX -> 3 H2O + Protoporphyrin | cytosol | 1.3.3.4 | - | -
protoporphyrinogen oxidase (anaerobic) | 3 Fumarate + ProtoporphyrinogenIX -> 3 Succinate + Protoporphyrin | cytosol | 1.3.3.4 | - | -
coproporphyrinogen oxidase | 2 H+ + 2 O2 + CoproporphyrinogenIII -> 2 CO2 + 2 H2O2 + ProtoporphyrinogenIX | cytosol | 1.3.3.3 | NC_019729_1_2530310_2531326 | -
Uroporphyrinogen I carboxy-lyase | 4 H+ + UroporphyrinogenI -> 4 CO2 + CoproporphyrinogenI | cytosol | 4.1.1.37 | NC_019729_1_5462062_5463066 | -

Genes: NC_019729_1_5462062_5463066, NC_019729_1_2530310_2531326